# Fatty acid metabolism - Gluconobacter albidus
KEGG pathway gal01212
Organism: Gluconobacter albidus (Prokaryotes > Bacteria > Alphaproteobacteria > Gluconobacter)
Derived from the reference map by orthology, which does not show that the pathway is active here.
Class: Pathway map

[Fatty acid biosynthesis, elongation (module M00083, complete in this genome)]
1. Acetyl-[acyl-carrier protein] + Malonyl-[acyl-carrier protein] => Acetoacetyl-[acp]. Acetyl-[acyl-carrier protein] + Malonyl-[acyl-carrier protein] <=> Acetoacetyl-[acp] + CO2 + Acyl-carrier protein (R04355, EC 2.3.1.179). Catalysed by 3-oxoacyl-[acyl-carrier-protein] synthase II: A0U94_04320.
2. Acetoacetyl-[acp] => (3R)-3-Hydroxybutanoyl-[acyl-carrier protein]. (3R)-3-Hydroxybutanoyl-[acyl-carrier protein] + NADP+ <=> Acetoacetyl-[acp] + NADPH + H+ (R04533, EC 1.1.1.100). Catalysed by 3-oxoacyl-[acyl-carrier protein] reductase: A0U94_00240, A0U94_04310, A0U94_09725.
3. (3R)-3-Hydroxybutanoyl-[acyl-carrier protein] => But-2-enoyl-[acyl-carrier protein]. (3R)-3-Hydroxybutanoyl-[acyl-carrier protein] <=> But-2-enoyl-[acyl-carrier protein] + H2O (R04428, EC 4.2.1.59). Catalysed by 3-hydroxyacyl-[acyl-carrier-protein] dehydratase: A0U94_03210.
4. But-2-enoyl-[acyl-carrier protein] => Butyryl-[acp]. Butyryl-[acp] + NAD+ <=> But-2-enoyl-[acyl-carrier protein] + NADH + H+ (R04429, EC 1.3.1.9). Catalysed by enoyl-[acyl-carrier protein] reductase I: A0U94_04055; enoyl-[acyl-carrier protein] reductase II: A0U94_07175. Alternatively: Butyryl-[acp] + NADP+ <=> But-2-enoyl-[acyl-carrier protein] + NADPH + H+ (R04430, EC 1.3.1.10). Catalysed by enoyl-[acyl-carrier protein] reductase I: A0U94_04055.
5. Butyryl-[acp] + Malonyl-[acyl-carrier protein] => 3-Oxohexanoyl-[acp]. Butyryl-[acp] + Malonyl-[acyl-carrier protein] <=> 3-Oxohexanoyl-[acp] + CO2 + Acyl-carrier protein (R04952, EC 2.3.1.179). Catalysed by 3-oxoacyl-[acyl-carrier-protein] synthase II: A0U94_04320.
6. 3-Oxohexanoyl-[acp] => (3R)-3-Hydroxyhexanoyl-[acyl-carrier protein]. (3R)-3-Hydroxyhexanoyl-[acyl-carrier protein] + NADP+ <=> 3-Oxohexanoyl-[acp] + NADPH + H+ (R04953, EC 1.1.1.100). Catalysed by 3-oxoacyl-[acyl-carrier protein] reductase: A0U94_00240, A0U94_04310, A0U94_09725.
7. (3R)-3-Hydroxyhexanoyl-[acyl-carrier protein] => trans-Hex-2-enoyl-[acp]. (3R)-3-Hydroxyhexanoyl-[acyl-carrier protein] <=> trans-Hex-2-enoyl-[acp] + H2O (R04954, EC 4.2.1.59). Catalysed by 3-hydroxyacyl-[acyl-carrier-protein] dehydratase: A0U94_03210.
8. trans-Hex-2-enoyl-[acp] => Hexanoyl-[acp]. Hexanoyl-[acp] + NAD+ <=> trans-Hex-2-enoyl-[acp] + NADH + H+ (R04955, EC 1.3.1.9). Catalysed by enoyl-[acyl-carrier protein] reductase I: A0U94_04055; enoyl-[acyl-carrier protein] reductase II: A0U94_07175. Alternatively: Hexanoyl-[acp] + NADP+ <=> trans-Hex-2-enoyl-[acp] + NADPH + H+ (R04956, EC 1.3.1.10). Catalysed by enoyl-[acyl-carrier protein] reductase I: A0U94_04055.
9. Hexanoyl-[acp] + Malonyl-[acyl-carrier protein] => 3-Oxooctanoyl-[acp]. Hexanoyl-[acp] + Malonyl-[acyl-carrier protein] <=> 3-Oxooctanoyl-[acp] + CO2 + Acyl-carrier protein (R04957, EC 2.3.1.179). Catalysed by 3-oxoacyl-[acyl-carrier-protein] synthase II: A0U94_04320.
10. 3-Oxooctanoyl-[acp] => (3R)-3-Hydroxyoctanoyl-[acyl-carrier protein]. (3R)-3-Hydroxyoctanoyl-[acyl-carrier protein] + NADP+ <=> 3-Oxooctanoyl-[acp] + NADPH + H+ (R04536, EC 1.1.1.100). Catalysed by 3-oxoacyl-[acyl-carrier protein] reductase: A0U94_00240, A0U94_04310, A0U94_09725.
11. (3R)-3-Hydroxyoctanoyl-[acyl-carrier protein] => trans-Oct-2-enoyl-[acp]. (3R)-3-Hydroxyoctanoyl-[acyl-carrier protein] <=> trans-Oct-2-enoyl-[acp] + H2O (R04537, EC 4.2.1.59). Catalysed by 3-hydroxyacyl-[acyl-carrier-protein] dehydratase: A0U94_03210.
12. trans-Oct-2-enoyl-[acp] => Octanoyl-[acp]. Octanoyl-[acp] + NAD+ <=> trans-Oct-2-enoyl-[acp] + NADH + H+ (R04958, EC 1.3.1.9). Catalysed by enoyl-[acyl-carrier protein] reductase I: A0U94_04055; enoyl-[acyl-carrier protein] reductase II: A0U94_07175. Alternatively: Octanoyl-[acp] + NADP+ <=> trans-Oct-2-enoyl-[acp] + NADPH + H+ (R04959, EC 1.3.1.10). Catalysed by enoyl-[acyl-carrier protein] reductase I: A0U94_04055.
13. Octanoyl-[acp] + Malonyl-[acyl-carrier protein] => 3-Oxodecanoyl-[acp]. Octanoyl-[acp] + Malonyl-[acyl-carrier protein] <=> 3-Oxodecanoyl-[acp] + CO2 + Acyl-carrier protein (R04960, EC 2.3.1.179). Catalysed by 3-oxoacyl-[acyl-carrier-protein] synthase II: A0U94_04320.
14. 3-Oxodecanoyl-[acp] => (3R)-3-Hydroxydecanoyl-[acyl-carrier protein]. (3R)-3-Hydroxydecanoyl-[acyl-carrier protein] + NADP+ <=> 3-Oxodecanoyl-[acp] + NADPH (R04534, EC 1.1.1.100). Catalysed by 3-oxoacyl-[acyl-carrier protein] reductase: A0U94_00240, A0U94_04310, A0U94_09725.
15. (3R)-3-Hydroxydecanoyl-[acyl-carrier protein] => trans-Dec-2-enoyl-[acp]. (3R)-3-Hydroxydecanoyl-[acyl-carrier protein] <=> trans-Dec-2-enoyl-[acp] + H2O (R04535, EC 4.2.1.59). Catalysed by 3-hydroxyacyl-[acyl-carrier-protein] dehydratase: A0U94_03210.
16. trans-Dec-2-enoyl-[acp] => Decanoyl-[acp]. Decanoyl-[acp] + NAD+ <=> trans-Dec-2-enoyl-[acp] + NADH + H+ (R04961, EC 1.3.1.9). Catalysed by enoyl-[acyl-carrier protein] reductase I: A0U94_04055; enoyl-[acyl-carrier protein] reductase II: A0U94_07175. Alternatively: Decanoyl-[acp] + NADP+ <=> trans-Dec-2-enoyl-[acp] + NADPH + H+ (R04962, EC 1.3.1.10). Catalysed by enoyl-[acyl-carrier protein] reductase I: A0U94_04055.
17. Decanoyl-[acp] + Malonyl-[acyl-carrier protein] => 3-Oxododecanoyl-[acp]. Decanoyl-[acp] + Malonyl-[acyl-carrier protein] <=> 3-Oxododecanoyl-[acp] + CO2 + Acyl-carrier protein (R04963, EC 2.3.1.179). Catalysed by 3-oxoacyl-[acyl-carrier-protein] synthase II: A0U94_04320.
18. 3-Oxododecanoyl-[acp] => (3R)-3-Hydroxydodecanoyl-[acyl-carrier protein]. (3R)-3-Hydroxydodecanoyl-[acyl-carrier protein] + NADP+ <=> 3-Oxododecanoyl-[acp] + NADPH + H+ (R04964, EC 1.1.1.100). Catalysed by 3-oxoacyl-[acyl-carrier protein] reductase: A0U94_00240, A0U94_04310, A0U94_09725.
19. (3R)-3-Hydroxydodecanoyl-[acyl-carrier protein] => trans-Dodec-2-enoyl-[acp]. (3R)-3-Hydroxydodecanoyl-[acyl-carrier protein] <=> trans-Dodec-2-enoyl-[acp] + H2O (R04965, EC 4.2.1.59). Catalysed by 3-hydroxyacyl-[acyl-carrier-protein] dehydratase: A0U94_03210.
20. trans-Dodec-2-enoyl-[acp] => Dodecanoyl-[acyl-carrier protein]. Dodecanoyl-[acyl-carrier protein] + NAD+ <=> trans-Dodec-2-enoyl-[acp] + NADH + H+ (R04724, EC 1.3.1.9). Catalysed by enoyl-[acyl-carrier protein] reductase I: A0U94_04055; enoyl-[acyl-carrier protein] reductase II: A0U94_07175. Alternatively: Dodecanoyl-[acyl-carrier protein] + NADP+ <=> trans-Dodec-2-enoyl-[acp] + NADPH + H+ (R04725, EC 1.3.1.10). Catalysed by enoyl-[acyl-carrier protein] reductase I: A0U94_04055.
21. Dodecanoyl-[acyl-carrier protein] + Malonyl-[acyl-carrier protein] => 3-Oxotetradecanoyl-[acp]. Dodecanoyl-[acyl-carrier protein] + Malonyl-[acyl-carrier protein] <=> 3-Oxotetradecanoyl-[acp] + CO2 + Acyl-carrier protein (R04726, EC 2.3.1.179). Catalysed by 3-oxoacyl-[acyl-carrier-protein] synthase II: A0U94_04320.
22. 3-Oxotetradecanoyl-[acp] => (3R)-3-Hydroxytetradecanoyl-[acyl-carrier protein]. (3R)-3-Hydroxytetradecanoyl-[acyl-carrier protein] + NADP+ <=> 3-Oxotetradecanoyl-[acp] + NADPH + H+ (R04566, EC 1.1.1.100). Catalysed by 3-oxoacyl-[acyl-carrier protein] reductase: A0U94_00240, A0U94_04310, A0U94_09725.
23. (3R)-3-Hydroxytetradecanoyl-[acyl-carrier protein] => trans-Tetradec-2-enoyl-[acp]. (3R)-3-Hydroxytetradecanoyl-[acyl-carrier protein] <=> trans-Tetradec-2-enoyl-[acp] + H2O (R04568, EC 4.2.1.59). Catalysed by 3-hydroxyacyl-[acyl-carrier-protein] dehydratase: A0U94_03210.
24. trans-Tetradec-2-enoyl-[acp] => Tetradecanoyl-[acp]. Tetradecanoyl-[acp] + NAD+ <=> trans-Tetradec-2-enoyl-[acp] + NADH + H+ (R04966, EC 1.3.1.9). Catalysed by enoyl-[acyl-carrier protein] reductase I: A0U94_04055; enoyl-[acyl-carrier protein] reductase II: A0U94_07175. Alternatively: Tetradecanoyl-[acp] + NADP+ <=> trans-Tetradec-2-enoyl-[acp] + NADPH + H+ (R04967, EC 1.3.1.10). Catalysed by enoyl-[acyl-carrier protein] reductase I: A0U94_04055.
25. Tetradecanoyl-[acp] + Malonyl-[acyl-carrier protein] => 3-Oxohexadecanoyl-[acp]. Tetradecanoyl-[acp] + Malonyl-[acyl-carrier protein] <=> 3-Oxohexadecanoyl-[acp] + CO2 + Acyl-carrier protein (R04968, EC 2.3.1.179). Catalysed by 3-oxoacyl-[acyl-carrier-protein] synthase II: A0U94_04320.
26. 3-Oxohexadecanoyl-[acp] => (3R)-3-Hydroxypalmitoyl-[acyl-carrier protein]. (3R)-3-Hydroxypalmitoyl-[acyl-carrier protein] + NADP+ <=> 3-Oxohexadecanoyl-[acp] + NADPH + H+ (R04543, EC 1.1.1.100). Catalysed by 3-oxoacyl-[acyl-carrier protein] reductase: A0U94_00240, A0U94_04310, A0U94_09725.
27. (3R)-3-Hydroxypalmitoyl-[acyl-carrier protein] => trans-Hexadec-2-enoyl-[acp]. (3R)-3-Hydroxypalmitoyl-[acyl-carrier protein] <=> trans-Hexadec-2-enoyl-[acp] + H2O (R04544, EC 4.2.1.59). Catalysed by 3-hydroxyacyl-[acyl-carrier-protein] dehydratase: A0U94_03210.
28. trans-Hexadec-2-enoyl-[acp] => Hexadecanoyl-[acp]. Hexadecanoyl-[acp] + NAD+ <=> trans-Hexadec-2-enoyl-[acp] + NADH + H+ (R04969, EC 1.3.1.9). Catalysed by enoyl-[acyl-carrier protein] reductase I: A0U94_04055; enoyl-[acyl-carrier protein] reductase II: A0U94_07175. Alternatively: Hexadecanoyl-[acp] + NADP+ <=> trans-Hexadec-2-enoyl-[acp] + NADPH + H+ (R04970, EC 1.3.1.10). Catalysed by enoyl-[acyl-carrier protein] reductase I: A0U94_04055.

[Fatty acid biosynthesis, initiation (module M00082, complete in this genome)]
1. Acetyl-CoA => Malonyl-CoA. ATP + Acetyl-CoA + HCO3- <=> ADP + Orthophosphate + Malonyl-CoA (R00742, EC 6.4.1.2). Catalysed by acetyl-CoA carboxylase, biotin carboxylase subunit: A0U94_00585, A0U94_05620, A0U94_09180; acetyl-CoA carboxylase carboxyl transferase subunit alpha: A0U94_03055; acetyl-CoA carboxylase carboxyl transferase subunit beta: A0U94_13565; acetyl-CoA carboxylase biotin carboxyl carrier protein: A0U94_00580, A0U94_00590, A0U94_05615, A0U94_09185.
2. Malonyl-CoA => Malonyl-[acyl-carrier protein]. Malonyl-CoA + Acyl-carrier protein <=> CoA + Malonyl-[acyl-carrier protein] (R01626, EC 2.3.1.39). Catalysed by [acyl-carrier-protein] S-malonyltransferase: A0U94_04305.
3. From the substrate of step 1: Acetyl-CoA => Acetyl-[acyl-carrier protein]. Reaction R01624. No gene is listed for this step.
4. Acetyl-[acyl-carrier protein] + Malonyl-[acyl-carrier protein] => Acetoacetyl-[acp]. Reaction R04355 (A0U94_04320), as in step 1 of module M00083.
- Alternative to steps 3-4: Acetyl-CoA + Malonyl-[acyl-carrier protein] => Acetoacetyl-[acp]. Acetyl-CoA + Malonyl-[acyl-carrier protein] <=> Acetoacetyl-[acp] + CoA + CO2 (R10707, EC 2.3.1.180). Catalysed by 3-oxoacyl-[acyl-carrier-protein] synthase III: A0U94_07575.

[Further reactions]
- Hexadecanoyl-[acp] => 3-Oxostearoyl-[acp]. Hexadecanoyl-[acp] + Malonyl-[acyl-carrier protein] <=> 3-Oxostearoyl-[acp] + Acyl-carrier protein + CO2 (R07762, EC 2.3.1.179). Catalysed by 3-oxoacyl-[acyl-carrier-protein] synthase II: A0U94_04320.
- 3-Oxostearoyl-[acp] => (3R)-3-Hydroxyoctadecanoyl-[acyl-carrier protein]. 3-Oxostearoyl-[acp] + NADPH + H+ <=> (3R)-3-Hydroxyoctadecanoyl-[acyl-carrier protein] + NADP+ (R07763, EC 1.1.1.100). Catalysed by 3-oxoacyl-[acyl-carrier protein] reductase: A0U94_00240, A0U94_04310, A0U94_09725.
- (3R)-3-Hydroxyoctadecanoyl-[acyl-carrier protein] => (2E)-Octadecenoyl-[acp]. (3R)-3-Hydroxyoctadecanoyl-[acyl-carrier protein] <=> (2E)-Octadecenoyl-[acp] + H2O (R07764, EC 2.3.1.-, 4.2.1.-). Catalysed by 3-hydroxyacyl-[acyl-carrier-protein] dehydratase: A0U94_03210.
- (2E)-Octadecenoyl-[acp] => Octadecanoyl-[acyl-carrier protein]. (2E)-Octadecenoyl-[acp] + NADH + H+ <=> Octadecanoyl-[acyl-carrier protein] + NAD+ (R07765, EC 1.3.1.9). Catalysed by enoyl-[acyl-carrier protein] reductase I: A0U94_04055; enoyl-[acyl-carrier protein] reductase II: A0U94_07175.

[Modules complete in this genome]
- Fatty acid biosynthesis, initiation (M00082)
- Fatty acid biosynthesis, elongation (M00083)
